One subsystem of AraGEM (desmondlun/MOST), a genome-scale metabolic model of Arabidopsis thaliana: 8 reactions and 5 genes.

- ATP_c + Thiamin_c => AMP_c + Thiamin diphosphate_c in the cytosol. thiamin pyrophosphokinase, putative (EC 2.7.6.2), no gene assigned.
- Thiamin diphosphate_c + H2O_c => Thiamin monophosphate + Orthophosphate_c in the cytosol. apyrase (APY1) (EC 3.6.1.15), encoded by APY1 [AT3G04080] or APY2 [AT5G18280].
- ATP_c + Thiamin diphosphate_c => ADP_c + Thiamin triphosphate in the cytosol. thiamin pyrophosphokinase, putative (EC 2.7.4.15), no gene assigned.
- Aminoimidazole ribotide => 4-Amino-5-hydroxymethyl-2-methylpyrimidine in the cytosol. thiamine biosynthesis family protein / thiC family protein, no gene assigned.
- ATP_c + 5-(2-Hydroxyethyl)-4-methylthiazole => ADP_c + 4-Methyl-5-(2-phosphoethyl)-thiazole in the cytosol. hydroxyethylthiazole kinase family protein (EC 2.7.1.50), encoded by AT3G24030.
- 2-Methyl-4-amino-5-hydroxymethylpyrimidine diphosphate + 4-Methyl-5-(2-phosphoethyl)-thiazole => Pyrophosphate_c + Thiamin monophosphate in the cytosol. thiamin biosynthesis protein, putative (EC 2.5.1.3), encoded by TH1 [AT1G22940].
- ATP_c + 4-Amino-2-methyl-5-phosphomethylpyrimidine => ADP_c + 2-Methyl-4-amino-5-hydroxymethylpyrimidine diphosphate in the cytosol. thiamin biosynthesis protein, putative (EC 2.5.1.3), encoded by TH1 [AT1G22940].
- C15811 + L-Cysteine => C15812 + L-Alanine_c in the cytosol. ATNFS1/ATNIFS1/NFS1/NIFS1 (ARABIOPSIS THALIANA NITROGEN FIXATION S HOMOLOG 1); cysteine desulfurase/ transaminase (EC 2.8.1.7), encoded by NFS1 [AT5G65720].

Genes: APY1, APY2, TH1, AT3G24030, NFS1

Subsystem: Thiamine metabolism